Reactions with no subsystem in Blautia producta DSM 2950
Subsystem of AGORA 1.03 Blautia producta DSM 2950, a genome-scale metabolic model of Blautia producta DSM 2950. It holds 10 reactions and 10 genes.

- ADP [cytosol] + 4 H+ [extracellular space] + phosphate [cytosol] => ATP [cytosol] + H2O [cytosol] + 3 H+ [cytosol]. ATP synthase (four protons for one ATP), encoded by unknown genes and (g.29565.CDS.3442 or g.29565.CDS.3728) and unknown gene and g.29565.CDS.2388 and g.29565.CDS.2110 and g.29565.CDS.2242 and unknown gene and g.29565.CDS.2317.
- H+ + Menaquinone 8 + NADH => Menaquinol 8 + NAD+ in the cytosol. NADH dehydrogenase (menaquinone-8 & 0 protons), encoded by g.29565.CDS.5653.
- H+ + NADH + Ubiquinone-8 => NAD+ + Ubiquinol-8 in the cytosol. NADH dehydrogenase (ubiquinone-8 ), encoded by g.29565.CDS.5653.
- 4.5 H+ [cytosol] + NADH [cytosol] + Ubiquinone-8 [cytosol] => 3.5 H+ [extracellular space] + NAD+ [cytosol] + Ubiquinol-8 [cytosol]. NADH dehydrogenase (ubiquinone-8 & 3.5 protons) (EC 1.6.5.3), encoded by g.29565.CDS.4424.
- 3 H+ [cytosol] + Menaquinone 8 [cytosol] + NADH [cytosol] => 2 H+ [extracellular space] + Menaquinol 8 [cytosol] + NAD+ [cytosol]. NADH dehydrogenase (menaquinone-8 & 2 protons) (EC 1.6.5.3), encoded by g.29565.CDS.4424.
- 2-Demethylmenaquinone 8 [cytosol] + 3.8 H+ [cytosol] + NADH [cytosol] => 2-Demethylmenaquinol 8 [cytosol] + 2.8 H+ [extracellular space] + NAD+ [cytosol]. NADH dehydrogenase (demethylmenaquinone-8 & 2.8 protons) (EC 1.6.5.3), encoded by g.29565.CDS.4424.
- 2-Demethylmenaquinone 8 + H+ + NADH => 2-Demethylmenaquinol 8 + NAD+ in the cytosol. NADH dehydrogenase (demethylmenaquinone-8 & 0 protons), encoded by g.29565.CDS.5653.
- 5 H+ + 3 NADH + Nitrite => 2 H2O + 3 NAD+ + Ammonium in the cytosol. nitrite Reductase (NADH) (EC 1.7.1.15, 1.7.1.4), encoded by g.29565.CDS.3813 or g.29565.CDS.3560.
- 5 H+ + 3 NADPH + Nitrite => 2 H2O + 3 NADP+ + Ammonium in the cytosol. Nitrite reductase (NADP) (EC 1.7.1.4), encoded by g.29565.CDS.3813 or g.29565.CDS.3560.
- 0.0079397 10-Formyltetrahydrofolate + 0.0079397 2-Demethylmenaquinone 8 + 0.0079397 5-Methyltetrahydrofolate + 0.0079397 acyl carrier protein + 0.0018061 Peptidoglycan polymer (n subunits) + 0.0079397 Adenosylcobalamin + 0.0018061 Anteisoheptadecanoyllipoteichoic acid (n=24), linked, unsubstituted + 0.0018061 Anteisoheptadecanoyllipoteichoic acid (n=24), linked, N-acetyl-D-glucosamine + 0.0018061 Anteisoheptadecanoyllipoteichoic acid (n=24), linked, D-alanine substituted + 0.0018061 Anteisoheptadecanoyllipoteichoic acid (n=24), linked, glucose substituted + 0.26756 L-alanine + 0.0079397 S-Adenosyl-L-methionine + 0.1934 L-argininium(1+) + 0.14833 L-asparagine + 0.14833 L-aspartate(1-) + 41.2914 ATP + 0.0079397 calcium(2+) + 0.0079397 Chloride + 0.0085871 cardiolipin (tetraoctadecanoyl, n-C18:0) + 0.0085871 cardiolipin (14-methyl-hexadecanoyl, anteiso-C17) + 0.0085871 cardiolipin (15-methyl-hexadecanoyl, iso-C17) + 0.0079397 CoA + 0.0079397 Co2+ + 0.026124 CTP + 0.0079397 Cu2+ + 0.056954 L-cysteine + 0.014596 dATP + 0.012278 dCTP + 0.012278 dGTP + DNA replication + 0.014596 dTTP + 0.0079397 FAD + 0.0079397 Fe2+ + 0.0079397 Fe3+ + 0.26101 L-glutamine + 0.26101 L-glutamate(1-) + 0.40933 Glycine + 0.0018061 glycerol teichoic acid (n=45), linked, unsubstituted + 0.0018061 glycerol teichoic acid (n=45), linked, D-ala substituted + 0.0018061 glycerol teichoic acid (n=45), linked, glucose substituted + 0.0079397 Reduced glutathione + 0.042403 GTP + 37.16 H2O + 0.081948 L-histidine + 0.0018061 Isoheptadecanoyllipoteichoic acid (n=24), linked, unsubstituted + 0.0018061 Isoheptadecanoyllipoteichoic acid (n=24), linked, N-acetyl-D-glucosamine + 0.0018061 Isoheptadecanoyllipoteichoic acid (n=24), linked, D-alanine substituted + 0.0018061 Isoheptadecanoyllipoteichoic acid (n=24), linked, glucose substituted + 0.27043 L-isoleucine + 0.0079397 potassium + 0.34746 L-leucine + 0.3237 L-lysinium(1+) + 0.1135 L-methionine + 0.0079397 magnesium + 0.0079397 Mn2+ + 0.0079397 Menaquinone 8 + 0.0079397 NAD+ + 0.0079397 NADP+ + 0.0085871 phosphatidylethanolamine (dioctadecanoyl, n-C18:0) + 0.0085871 Phosphatidylethanolamine (14-methyl-hexadecanoyl, anteiso-C17) + 0.0085871 Phosphatidylethanolamine (15-methyl-hexadecanoyl, iso-C17) + 0.0085871 Phosphatidylglycerol (dioctadecanoyl, n-C18:0) + 0.0085871 Phosphatidylglycerol (14-methyl-hexadecanoyl, anteiso-C17) + 0.0085871 Phosphatidylglycerol (15-methyl-hexadecanoyl, iso-C17) + 0.17619 L-phenylalanine + 0.0079397 Protoheme + 0.16103 L-proline + Protein biosynthesis + 0.0079397 Putrescine + 0.0079397 Pyridoxal 5-phosphate + 0.0079397 Ubiquinone-8 + 0.0079397 Riboflavin + RNA transcription + 0.21675 L-serine + 0.0079397 Siroheme + 0.0079397 sulfate + 0.0079397 Spermidine + 0.0018061 Stearoyllipoteichoic acid (n=24), linked, unsubstituted + 0.0018061 Stearoyllipoteichoic acid (n=24), linked, N-acetyl-D-glucosamine + 0.0018061 Stearoyllipoteichoic acid (n=24), linked, D-alanine substituted + 0.0018061 Stearoyllipoteichoic acid (n=24), linked, glucose substituted + 0.0018061 minor teichoic acid (acetylgalactosamine glucose phosphate, n=30) + 0.0079397 5,6,7,8-Tetrahydrofolate + 0.0079397 Thiamine diphosphate + 0.18684 L-threonine + 0.054496 L-tryptophan + 0.11104 L-tyrosine + 0.0018061 Undecaprenyl diphosphate + 0.028225 UTP + 0.30772 L-valine + 0.0079397 Zinc => 0.0072242 Peptidoglycan polymer (n-1 subunits) + 41.257 ADP + 0.0079397 apoprotein + Produced biomass + 0.0079397 Cobinamide + 0.0079397 5,6-Dimethylbenzimidazole + 41.257 H+ + 41.2491 phosphate + 0.1849 Diphosphate in the cytosol. biomass182, no gene assigned.